Reactions with no subsystem in Bifidobacterium longum longum JCM 1217
Subsystem of AGORA2 Bifidobacterium longum longum JCM 1217, a genome-scale metabolic model of Bifidobacterium longum longum JCM 1217, version 2.01. It holds 5 reactions and 10 genes.

1. ATP synthase (four protons for one ATP) (ATPS4), EC 3.6.3.14
   ADP [cytosol] + 4 H+ [extracellular space] + phosphate [cytosol] => ATP [cytosol] + H2O [cytosol] + 3 H+ [cytosol]
   Genes: 565042.11.peg.262 and 565042.11.peg.264 and 565042.11.peg.263 and 565042.11.peg.267 and 565042.11.peg.266 and 565042.11.peg.265 and 565042.11.peg.261 and 565042.11.peg.268

2. cytochrome-c oxidase (2 protons) (CYO1b), EC 1.9.3.1
   2 Ferrocytochrome C + 2 H+ + 0.5 O2 => 2 Ferricytochrome c + H2O  (cytosol)
   Genes: 565042.11.peg.1514

3. cytochrome-c oxidase (H+/e- = 2) (CYOO3), EC 1.9.3.1
   2 Ferrocytochrome C [cytosol] + 6 H+ [cytosol] + 0.5 O2 [cytosol] => 2 Ferricytochrome c [cytosol] + H2O [cytosol] + 4 H+ [extracellular space]
   Genes: 565042.11.peg.1514

4. ferredoxin oxidoreductase (FRDOr), EC 1.18.1.2
   Reduced ferredoxin + NADP+ <=> Oxidized ferredoxin + H+ + NADPH  (cytosol)
   Genes: 565042.11.peg.93

5. biomass345
   0.0030965 10-Formyltetrahydrofolate + 0.0030965 2-Demethylmenaquinone 8 + 0.0030965 5-Methyltetrahydrofolate + 0.0030965 acyl carrier protein + 0.025011 Peptidoglycan polymer (n subunits) + 0.0030965 Adenosylcobalamin + 0.42793 L-alanine + 0.0030965 S-Adenosyl-L-methionine + 0.2467 L-arginine + 0.20083 L-asparagine + 0.20083 L-aspartate + 40.1102 ATP + 0.0030965 calcium(2+) + 0.0030965 Chloride + 0.010648 cardiolipin (tetraoctadecanoyl, n-C18:0) + 0.010648 cardiolipin (14-methyl-hexadecanoyl, anteiso-C17) + 0.010648 cardiolipin (15-methyl-hexadecanoyl, iso-C17) + 0.0030965 CoA + 0.0030965 Co2+ + 0.084104 CTP + 0.0030965 Cu2+ + 0.076146 L-cysteine + 0.016021 dATP + 0.016021 dCTP + 0.016021 dGTP + DNA replication + 0.016021 dTTP + 0.0030965 FAD + 0.0030965 Fe2+ + 0.0030965 Fe3+ + 0.21909 L-glutamine + 0.21909 L-glutamate + 0.50987 Glycine + 0.001806 glycerol teichoic acid (n=45), linked, unsubstituted + 0.001806 glycerol teichoic acid (n=45), linked, D-ala substituted + 0.001806 glycerol teichoic acid (n=45), linked, glucose substituted + 0.0030965 Reduced glutathione + 0.13541 GTP + 35.5403 H2O + 0.079264 L-histidine + 0.2418 L-isoleucine + 0.0030965 potassium + 0.37539 L-leucine + 0.28544 L-lysine + 0.1278 L-methionine + 0.0030965 magnesium + 0.0030965 Mn2+ + 0.0030965 Menaquinone 8 + 0.0030965 NAD+ + 0.0030965 NADP+ + 0.010648 phosphatidylethanolamine (dioctadecanoyl, n-C18:0) + 0.010648 Phosphatidylethanolamine (14-methyl-hexadecanoyl, anteiso-C17) + 0.010648 Phosphatidylethanolamine (15-methyl-hexadecanoyl, iso-C17) + 0.010648 Phosphatidylglycerol (dioctadecanoyl, n-C18:0) + 0.010648 Phosphatidylglycerol (14-methyl-hexadecanoyl, anteiso-C17) + 0.010648 Phosphatidylglycerol (15-methyl-hexadecanoyl, iso-C17) + 0.15452 L-phenylalanine + 0.0030965 Protoheme + 0.18435 L-proline + Protein biosynthesis + 0.0030965 Putrescine + 0.0030965 Pyridoxal 5-phosphate + 0.0030965 Ubiquinone-8 + 0.0030965 Riboflavin + RNA transcription + 0.17946 L-serine + 0.0030965 Siroheme + 0.0030965 sulfate + 0.0030965 Spermidine + 0.001885 minor teichoic acid (acetylgalactosamine glucose phosphate, n=30) + 0.0030965 5,6,7,8-Tetrahydrofolate + 0.0030965 Thiamine diphosphate + 0.21107 L-threonine + 0.047202 L-tryptophan + 0.12068 L-tyrosine + 0.025011 Undecaprenyl diphosphate + 0.090832 UTP + 0.35223 L-valine + 0.0030965 Zinc => 0.025011 Peptidoglycan polymer (n-1 subunits) + 40 ADP + 0.0030965 apoprotein + Produced biomass + 0.0030965 Cobinamide + 0.0030965 5,6-Dimethylbenzimidazole + 40 H+ + 39.9969 phosphate + 0.4846 Diphosphate  (cytosol)